One subsystem of Gut microbiome atlas model msp_0950c, a genome-scale metabolic model of Sanguibacteroides justesenii == Gabonibacter massiliensis (metagenomic species pangenome msp_0950c): 3 reactions.
The model file names no subsystems; reactions are grouped by the subsystem or pathway that their identifiers have in BiGG, VMH, KEGG or MetaCyc, so a group may be only a fragment of its pathway.

reaction | equation | compartment | EC | gene rule | PMID
(S)-3-Hydroxybutanoyl-CoA hydro-lyase | (S)-3-Hydroxybutyryl-CoA ⇌ H2O + Crotonyl-CoA | cytosol | 4.2.1.17 | - | -
Butanoyl-CoA:oxygen 2-oxidoreductase | Crotonyl-CoA + FADH2 → FAD + Butyryl-CoA | cytosol | 1.3.3.6, 1.3.99.2, 1.3.99.3, 1.3.99.- | - | -
Hexanoyl-CoA:(acceptor) 2,3-oxidoreductase | FADH2 + (2E)-Hexenoyl-CoA → FAD + Hexanoyl-CoA | cytosol | 1.3.3.6, 1.3.99.2, 1.3.99.3, 1.3.99.13, 1.3.99.- | - | -

Subsystem: Fatty Acid Degradation